# Cardiolipin Biosynthesis CL(15:0/i-20:0/21:0/i-22:0) (SMP0205539)

Organism: Homo sapiens
Category: Metabolite Pathway / Metabolic

## Summary
Cardiolipin (CL) is an important component of the inner mitochondrial membrane where it constitutes about 20% of the total lipid composition. It is essential for the optimal function of numerous enzymes that are involved in mitochondrial energy metabolism (Wikipedia). Cardiolipin biosynthesis occurs mainly in the mitochondria, but there also exists an alternative synthesis route for CDP-diacylglycerol that takes place in the endoplasmic reticulum. This second route may supplement this pathway. All membrane-localized enzymes are coloured dark green in the image. First, dihydroxyacetone phosphate (or glycerone phosphate) from glycolysis is used by the cytosolic enzyme glycerol-3-phosphate dehydrogenase [NAD(+)] to synthesize sn-glycerol 3-phosphate. Second, the mitochondrial outer membrane enzyme glycerol-3-phosphate acyltransferase esterifies an acyl-group to the sn-1 position of sn-glycerol 3-phosphate to form 1-acyl-sn-glycerol 3-phosphate (lysophosphatidic acid or LPA). Third, the enzyme 1-acyl-sn-glycerol-3-phosphate acyltransferase converts LPA into phosphatidic acid (PA or 1,2-diacyl-sn-glycerol 3-phosphate) by esterifying an acyl-group to the sn-2 position of the glycerol backbone. PA is then transferred to the inner mitochondrial membrane to continue cardiolipin synthesis. Fourth, magnesium-dependent phosphatidate cytidylyltransferase catalyzes the conversion of PA into CDP-diacylglycerol. Fifth, CDP-diacylglycerol--glycerol-3-phosphate 3-phosphatidyltransferase synthesizes phosphatidylglycerophosphate (PGP). Sixth, phosphatidylglycerophosphatase and protein-tyrosine phosphatase dephosphorylates PGP to form phosphatidylglycerol (PG). Last, cardiolipin synthase catalyzes the synthesis of cardiolipin by transferring a phosphatidyl group from a second CDP-diacylglycerol to PG. It requires a divalent metal cation cofactor.

## References
PMID 16678169, PMID 21173190, PMID 22409430, PMID 18238778, PMID 24549054, PMID 7772607, PMID 14702039, PMID 17974005